Transport, extracellular in Komagataella phaffii GS115
Subsystem of modelPP_Amylase (edkerk/pcSecYeastSpecies), a genome-scale metabolic model of Komagataella phaffii GS115. It holds 68 reactions.
The model file names no subsystems; reactions are grouped by the subsystem or pathway that their identifiers have in BiGG, VMH, KEGG or MetaCyc, so a group may be only a fragment of its pathway.

reaction | equation | compartment | EC | gene rule | PMID
2-hydroxybutyrate cotransport with proton | H+ [extracellular] + 2-Hydroxybutyrate [extracellular] <=> H+ [cytoplasm] + 2-Hydroxybutyrate [cytoplasm] | several | - | - | -
8-Amino-7-oxononanoate reversible transport via proton symport | H+ [extracellular] + 8-Amino-7-oxononanoate [extracellular] <=> H+ [cytoplasm] + 8-Amino-7-oxononanoate [cytoplasm] | several | - | - | -
D-arabinose reversible transport | D-Arabinose [extracellular] <=> D-Arabinose [cytoplasm] | several | - | - | -
7,8-Diaminononanoate reversible transport via proton symport | H+ [extracellular] + 7,8-Diaminononanoate [extracellular] <=> H+ [cytoplasm] + 7,8-Diaminononanoate [cytoplasm] | several | - | - | -
potassium transport in via proton symport | H+ [extracellular] + potassium [extracellular] <=> H+ [cytoplasm] + potassium [cytoplasm] | several | - | - | -
melibiose transport in via symport | H+ [extracellular] + Melibiose [extracellular] => H+ [cytoplasm] + Melibiose [cytoplasm] | several | - | - | -
sucrose transport in via proton symport | H+ [extracellular] + Sucrose [extracellular] => H+ [cytoplasm] + Sucrose [cytoplasm] | several | - | - | -
2-methylbutyl transport (extracellular) | 2-methylbutyl acetate [cytoplasm] => 2-methylbutyl acetate [extracellular] | several | - | - | -
Acetyl-CoA:alcohol O-acetyltransferase | ethylacetate [cytoplasm] => ethylacetate [extracellular] | several | - | - | -
Isoamyl acetate transport | Isoamyl acetate [cytoplasm] => Isoamyl acetate [extracellular] | several | - | - | -
isobutyl acetate transport | isobutyl acetate [cytoplasm] => isobutyl acetate [extracellular] | several | - | - | -
Phenethyl acetate transport | Phenethyl acetate [cytoplasm] => Phenethyl acetate [extracellular] | several | - | - | -
Taurine transport | Taurine [cytoplasm] <=> Taurine [extracellular] | several | - | - | -
5-Aminolevulinate transport in via proton symport | H+ [extracellular] + 5-Aminolevulinate [extracellular] => H+ [cytoplasm] + 5-Aminolevulinate [cytoplasm] | several | - | - | -
citrate reversible transport via symport | H+ [extracellular] + Citrate [extracellular] <=> H+ [cytoplasm] + Citrate [cytoplasm] | several | - | - | -
Octadecynoate (n-C18:2) transport in via uniport | octadecadienoate [extracellular] => octadecadienoate [cytoplasm] | several | - | - | -
PAP reversible uniport | Adenosine 3',5'-bisphosphate [extracellular] <=> Adenosine 3',5'-bisphosphate [cytoplasm] | several | - | - | -
acetaldehyde reversible transport | Acetaldehyde [extracellular] <=> Acetaldehyde [cytoplasm] | several | - | - | -
L-arabinoase extracellular transport | L-Arabinose [extracellular] <=> L-Arabinose [cytoplasm] | several | - | - | -
deoxyadenosine transport in via proton symport | H+ [extracellular] + Deoxyadenosine [extracellular] => H+ [cytoplasm] + Deoxyadenosine [cytoplasm] | several | - | - | -
deoxycytidine transport in via proton symport | H+ [extracellular] + Deoxycytidine [extracellular] => H+ [cytoplasm] + Deoxycytidine [cytoplasm] | several | - | - | -
deoxyguanosine transport in via proton symport | H+ [extracellular] + Deoxyguanosine [extracellular] => H+ [cytoplasm] + Deoxyguanosine [cytoplasm] | several | - | - | -
deoxyinosine transport in via proton symport | H+ [extracellular] + Deoxyinosine [extracellular] => H+ [cytoplasm] + Deoxyinosine [cytoplasm] | several | - | - | -
dTTP reversible uniport | dTTP [extracellular] <=> dTTP [cytoplasm] | several | - | - | -
deoxyuridine transport in via proton symport | H+ [extracellular] + Deoxyuridine [extracellular] => H+ [cytoplasm] + Deoxyuridine [cytoplasm] | several | - | - | -
ethanolamine transport via diffusion (extracellular) | Ethanolamine [extracellular] <=> Ethanolamine [cytoplasm] | several | - | - | -
D-glucosamine 6-phosphate reversible uniport | D-Glucosamine 6-phosphate [extracellular] <=> D-Glucosamine 6-phosphate [cytoplasm] | several | - | - | -
Glycoaldehydye reversible transport | Glycolaldehyde [extracellular] <=> Glycolaldehyde [cytoplasm] | several | - | - | -
guanosine transport in via proton symport | H+ [extracellular] + Guanosine [extracellular] => H+ [cytoplasm] + Guanosine [cytoplasm] | several | - | - | -
oxidized glutathione irreversible uniport | Oxidized glutathione [extracellular] => Oxidized glutathione [cytoplasm] | several | - | - | -
Hexadecanoate (n-C16:0) transport in via uniport | Hexadecanoate [extracellular] <=> Hexadecanoate [cytoplasm] | several | - | - | -
hexadecenoate (n-C16:1) transport in via uniport | Hexadecenoate [extracellular] <=> Hexadecenoate [cytoplasm] | several | - | - | -
hypoxanthine reversible transport via proton symport | H+ [extracellular] + Hypoxanthine [extracellular] <=> H+ [cytoplasm] + Hypoxanthine [cytoplasm] | several | - | - | -
nmntp | H+ [extracellular] + Nicotinamide D-ribonucleotide [extracellular] => H+ [cytoplasm] + Nicotinamide D-ribonucleotide [cytoplasm] | several | - | - | -
Octadecanoate (n-C18:0) transport in via uniport | octadecanoate [extracellular] <=> octadecanoate [cytoplasm] | several | - | - | -
L-sorbitol transport via passive diffusion | L-Sorbitol [extracellular] <=> L-Sorbitol [cytoplasm] | several | - | - | -
L-sorbose reversible transport | L-Sorbose [extracellular] <=> L-Sorbose [cytoplasm] | several | - | - | -
succinate transport via proton symport | H+ [extracellular] + Succinate [extracellular] <=> H+ [cytoplasm] + Succinate [cytoplasm] | several | - | - | -
thymine reversible transport via proton antiport | H+ [extracellular] + Thymine [cytoplasm] <=> H+ [cytoplasm] + Thymine [extracellular] | several | - | - | -
trehalose transport in via proton symporter | Trehalose [extracellular] + H+ [extracellular] => H+ [cytoplasm] + Trehalose [cytoplasm] | several | - | - | -
xanthine reversible transport | Xanthine [extracellular] <=> Xanthine [cytoplasm] | several | - | - | -
xanthosine transport in via proton symport | H+ [extracellular] + Xanthosine [extracellular] => H+ [cytoplasm] + Xanthosine [cytoplasm] | several | - | - | -
D-xylose reversible transport | D-Xylose [extracellular] <=> D-Xylose [cytoplasm] | several | - | - | -
Xylitol transport via passive diffusion | Xylitol [extracellular] <=> Xylitol [cytoplasm] | several | - | - | -
2-Methylbutanal transport (extracellular) | 2-Methylbutanal [cytoplasm] <=> 2-Methylbutanal [extracellular] | several | - | - | -
2-methyl-1-butanol transport (extracellular) | 2-methyl-1-butanol [cytoplasm] <=> 2-methyl-1-butanol [extracellular] | several | - | - | -
2-methylpropanal transport (extracellular) | 2-methylpropanal [cytoplasm] <=> 2-methylpropanal [extracellular] | several | - | - | -
2-phenylethanol reversible transport | 2-Phenylethanol [extracellular] <=> 2-Phenylethanol [cytoplasm] | several | - | - | -
2-Isopropylmalate transport, diffusion | 3-Carboxy-3-hydroxy-4-methylpentanoate [cytoplasm] <=> 3-Carboxy-3-hydroxy-4-methylpentanoate [extracellular] | several | - | - | -
3-methylbutanal transport (extracellular) | 3-Methylbutanal [cytoplasm] <=> 3-Methylbutanal [extracellular] | several | - | - | -
3mop reversible trasport | (S)-3-Methyl-2-oxopentanoate [extracellular] <=> (S)-3-Methyl-2-oxopentanoate [cytoplasm] | several | - | - | -
glyoxylate transport | Glyoxylate [cytoplasm] <=> Glyoxylate [extracellular] | several | - | - | -
isoamyl alcohol transport (extracellular) | Isoamyl alcohol [cytoplasm] <=> Isoamyl alcohol [extracellular] | several | - | - | -
isobutyl alcohol transport (extracellular) | Isobutyl alcohol [cytoplasm] <=> Isobutyl alcohol [extracellular] | several | - | - | -
Tryptophol transport (extracellular | Indole-3-ethanol [cytoplasm] <=> Indole-3-ethanol [extracellular] | several | - | - | -
NADP transporter | NADP [cytoplasm] <=> NADP [extracellular] | several | - | - | -
Oxaloacetate transport | Oxaloacetate [cytoplasm] <=> Oxaloacetate [extracellular] | several | 5.3.2.2 | - | -
Phenylacetaldehyde transport (extracellular) | Phenylacetaldehyde [cytoplasm] <=> Phenylacetaldehyde [extracellular] | several | - | - | -
fatty acid transport | tetradecanoate [extracellular] <=> tetradecanoate [cytoplasm] | several | - | - | -
CO2 transporter via diffusion | CO2 [extracellular] <=> CO2 [cytoplasm] | several | - | - | -
ethanol reversible transport | Ethanol [extracellular] <=> Ethanol [cytoplasm] | several | - | - | -
formate transport via diffusion | Formate [extracellular] <=> Formate [cytoplasm] | several | - | - | -
o2 transport (diffusion) | Oxygen [extracellular] <=> Oxygen [cytoplasm] | several | - | - | -
Octadecenoate (n-C18:1) transport in via uniport | octadecenoate [extracellular] <=> octadecenoate [cytoplasm] | several | - | - | -
D-sorbitol transport via passive diffusion | D-Sorbitol [extracellular] <=> D-Sorbitol [cytoplasm] | several | - | - | -
H+ diffusion | H+ [cytoplasm] => H+ [extracellular] | several | - | - | -
2-oxoglutarate reversible transport via symport | H+ [extracellular] + 2-Oxoglutarate [extracellular] <=> H+ [cytoplasm] + 2-Oxoglutarate [cytoplasm] | several | - | - | -
alpha-ketoglutarate/malate transporter | 2-Oxoglutarate [cytoplasm] + L-Malate [extracellular] <=> L-Malate [cytoplasm] + 2-Oxoglutarate [extracellular] | several | - | - | -